# Carbon metabolism - Acidithiobacillus sulfuriphilus
KEGG pathway asuu01200
Organism: Acidithiobacillus sulfuriphilus (Prokaryotes > Bacteria > other Pseudomonadota > Acidithiobacillus)
The steps and any description are KEGG's general ones. This genome's genes are matched to them by orthology.
Only part of this genome's gene assignments is listed here.
Class: Pathway map

Carbon metabolism is the most basic aspect of life. This map presents an overall view of central carbon metabolism, where the number of carbons is shown for each compound denoted by a circle, excluding a cofactor (CoA, CoM, THF, or THMPT) that is replaced by an asterisk. The map contains carbon utilization pathways of glycolysis (map00010), pentose phosphate pathway (map00030), and citrate cycle (map00020), and six known carbon fixation pathways (map00710 and map00720) as well as some pathways of methane metabolism (map00680). The six carbon fixation pathways are: (1) reductive pentose phosphate cycle (Calvin cycle) in plants and cyanobacteria that perform oxygenic photosynthesis, (2) reductive citrate cycle in photosynthetic green sulfur bacteria and some chemolithoautotrophs, (3) 3-hydroxypropionate bi-cycle in photosynthetic green nonsulfur bacteria, two variants of 4-hydroxybutyrate pathways in Crenarchaeota called (4) hydroxypropionate-hydroxybutyrate cycle and (5) dicarboxylate-hydroxybutyrate cycle, and (6) reductive acetyl-CoA pathway in methanogenic bacteria.

## Pentose phosphate pathway, oxidative phase, glucose-6P => ribulose-5P (module M00006, complete in this genome)
1) beta-D-Glucose 6-phosphate => D-Glucono-1,5-lactone 6-phosphate. beta-D-Glucose 6-phosphate + NADP+ <=> D-Glucono-1,5-lactone 6-phosphate + NADPH + H+ (R02736, EC 1.1.1.363, 1.1.1.49). Catalysed by glucose-6-phosphate 1-dehydrogenase: zwf (EC580_005335). Alternatively: beta-D-Glucose 6-phosphate + NAD+ <=> D-Glucono-1,5-lactone 6-phosphate + NADH + H+ (R10907, EC 1.1.1.363). Catalysed by glucose-6-phosphate 1-dehydrogenase: zwf.
2) D-Glucono-1,5-lactone 6-phosphate => 6-Phospho-D-gluconate. D-Glucono-1,5-lactone 6-phosphate + H2O <=> 6-Phospho-D-gluconate (R02035, EC 3.1.1.31). Catalysed by 6-phosphogluconolactonase: pgl (EC580_010355).
3) 6-Phospho-D-gluconate => D-Ribulose 5-phosphate. 6-Phospho-D-gluconate + NADP+ <=> D-Ribulose 5-phosphate + CO2 + NADPH + H+ (R01528, EC 1.1.1.44). Catalysed by 6-phosphogluconate dehydrogenase: gnd (EC580_005340). Alternatively: 6-Phospho-D-gluconate + NAD+ <=> D-Ribulose 5-phosphate + CO2 + NADH + H+ (R10221, EC 1.1.1.343). Catalysed by 6-phosphogluconate dehydrogenase: gnd.

## Glycolysis, core module involving three-carbon compounds (module M00002, complete in this genome)
1) Glycerone phosphate <=> D-Glyceraldehyde 3-phosphate. D-Glyceraldehyde 3-phosphate <=> Glycerone phosphate (R01015, EC 5.3.1.1). Catalysed by triosephosphate isomerase (TIM): tpiA (EC580_010795).
2) D-Glyceraldehyde 3-phosphate <=> 3-Phospho-D-glyceroyl phosphate. D-Glyceraldehyde 3-phosphate + Orthophosphate + NAD+ <=> 3-Phospho-D-glyceroyl phosphate + NADH + H+ (R01061, EC 1.2.1.12). Catalysed by glyceraldehyde 3-phosphate dehydrogenase (phosphorylating): gap (EC580_013225).
3) 3-Phospho-D-glyceroyl phosphate <=> 3-Phospho-D-glycerate. Reaction R01512.
4) 3-Phospho-D-glycerate <=> 2-Phospho-D-glycerate. 2-Phospho-D-glycerate <=> 3-Phospho-D-glycerate (R01518, EC 5.4.2.12). Catalysed by 2,3-bisphosphoglycerate-independent phosphoglycerate mutase: gpmI (EC580_006305), gpmI (EC580_011890).
5) 2-Phospho-D-glycerate <=> Phosphoenolpyruvate. 2-Phospho-D-glycerate <=> Phosphoenolpyruvate + H2O (R00658, EC 4.2.1.11). Catalysed by enolase 1/2/3: eno (EC580_005410), eno (EC580_006250).
6) Phosphoenolpyruvate => Pyruvate. Reaction R00200.

## Pentose phosphate pathway, non-oxidative phase, fructose-6P => ribose-5P (module M00007, complete in this genome)
1) D-Fructose 6-phosphate + D-Glyceraldehyde 3-phosphate <=> D-Erythrose 4-phosphate + D-Xylulose 5-phosphate (R01067, EC 2.2.1.1). Catalysed by transketolase: tkt (EC580_013230).
2) D-Erythrose 4-phosphate + D-Fructose 6-phosphate <=> Sedoheptulose 7-phosphate + D-Glyceraldehyde 3-phosphate. Sedoheptulose 7-phosphate + D-Glyceraldehyde 3-phosphate <=> D-Erythrose 4-phosphate + D-Fructose 6-phosphate (R08575, EC 2.2.1.2). Catalysed by transaldolase: tal (EC580_009785).
3) Sedoheptulose 7-phosphate + D-Glyceraldehyde 3-phosphate <=> D-Ribose 5-phosphate + D-Xylulose 5-phosphate (R01641, EC 2.2.1.1). Catalysed by transketolase: tkt.
4) D-Xylulose 5-phosphate <=> D-Ribulose 5-phosphate. Reaction R01529.
5) D-Ribulose 5-phosphate <=> D-Ribose 5-phosphate. D-Ribose 5-phosphate <=> D-Ribulose 5-phosphate (R01056, EC 5.3.1.6). Catalysed by ribose 5-phosphate isomerase A: rpiA (EC580_001855).

## Serine biosynthesis, glycerate-3P => serine (module M00020, partly present)
1) 3-Phospho-D-glycerate => 3-Phosphonooxypyruvate. Reaction R01513.
2) 3-Phosphonooxypyruvate => O-Phospho-L-serine. O-Phospho-L-serine + 2-Oxoglutarate <=> 3-Phosphonooxypyruvate + L-Glutamate (R04173, EC 2.6.1.52). Catalysed by phosphoserine aminotransferase: serC (EC580_009520).
3) O-Phospho-L-serine => L-Serine. O-Phospho-L-serine + H2O <=> L-Serine + Orthophosphate (R00582, EC 3.1.3.3). Catalysed by phosphoserine phosphatase: serB (EC580_010050).

## Further reactions
- Acetyl-CoA => Malonyl-CoA. ATP + Acetyl-CoA + HCO3- <=> ADP + Orthophosphate + Malonyl-CoA (R00742, EC 6.4.1.2). Catalysed by acetyl-CoA carboxylase, biotin carboxylase subunit: accC (EC580_002100); acetyl-CoA carboxylase carboxyl transferase subunit beta: accD (EC580_007390); acetyl-CoA carboxylase biotin carboxyl carrier protein: accB (EC580_002105).
- Fumarate <=> (S)-Malate. (S)-Malate <=> Fumarate + H2O (R01082, EC 4.2.1.2). Catalysed by fumarate hydratase, class II: fumC (EC580_010195).
- Phosphoenolpyruvate => Oxaloacetate. Orthophosphate + Oxaloacetate <=> H2O + Phosphoenolpyruvate + CO2 (R00345, EC 4.1.1.31). Catalysed by phosphoenolpyruvate carboxylase: ppc (EC580_008830).
- Succinate <=> Succinyl-CoA. ATP + Succinate + CoA <=> ADP + Orthophosphate + Succinyl-CoA (R00405, EC 6.2.1.5). Catalysed by succinyl-CoA synthetase alpha subunit: sucD (EC580_009735); succinyl-CoA synthetase beta subunit: sucC (EC580_009745).
- D-Fructose 1,6-bisphosphate => D-Fructose 6-phosphate. D-Fructose 1,6-bisphosphate + H2O <=> D-Fructose 6-phosphate + Orthophosphate (R00762, EC 3.1.3.11). Catalysed by fructose-1,6-bisphosphatase II: glpX (EC580_013235).
- 2-Oxoglutarate <=> Isocitrate. Isocitrate + NADP+ <=> 2-Oxoglutarate + CO2 + NADPH + H+ (R00267, EC 1.1.1.42). Catalysed by isocitrate dehydrogenase: icd (EC580_009750).
- alpha-D-Glucose 6-phosphate <=> D-Fructose 6-phosphate (R13199, EC 5.3.1.9). Catalysed by glucose-6-phosphate isomerase: pgi (EC580_013955).
- Glycine => L-Serine. 5,10-Methylenetetrahydrofolate + Glycine + H2O <=> Tetrahydrofolate + L-Serine (R00945, EC 2.1.2.1). Catalysed by glycine hydroxymethyltransferase: glyA (EC580_003770).
- Glycine => Ammonia. Glycine + Tetrahydrofolate + NAD+ <=> 5,10-Methylenetetrahydrofolate + Ammonia + CO2 + NADH + H+ (R01221, EC 1.4.1.27). Catalysed by glycine cleavage system T protein (aminomethyltransferase): gcvT (EC580_005280).
- Acetate => Acetyl-CoA. ATP + Acetate + CoA <=> AMP + Diphosphate + Acetyl-CoA (R00235, EC 6.2.1.1). Catalysed by acetyl-CoA synthetase: acs (EC580_006230).
- 10-Formyltetrahydrofolate => 5,10-Methenyltetrahydrofolate. 5,10-Methenyltetrahydrofolate + H2O <=> 10-Formyltetrahydrofolate + H+ (R01655, EC 3.5.4.9). Catalysed by methylenetetrahydrofolate dehydrogenase (NADP+) / methenyltetrahydrofolate cyclohydrolase: folD (EC580_004585), folD (EC580_008860).
- 5,10-Methenyltetrahydrofolate => 5,10-Methylenetetrahydrofolate. 5,10-Methylenetetrahydrofolate + NADP+ <=> 5,10-Methenyltetrahydrofolate + NADPH (R01220, EC 1.5.1.5). Catalysed by methylenetetrahydrofolate dehydrogenase (NADP+) / methenyltetrahydrofolate cyclohydrolase: folD.
- 5,10-Methylenetetrahydrofolate => 5-Methyltetrahydrofolate. 5-Methyltetrahydrofolate + NAD+ <=> 5,10-Methylenetetrahydrofolate + NADH + H+ (R07168, EC 1.5.1.54). Catalysed by methylenetetrahydrofolate reductase (NADH): metF (EC580_011850).
- [Protein]-S8-aminomethyldihydrolipoyllysine + Tetrahydrofolate <=> Dihydrolipoylprotein + 5,10-Methylenetetrahydrofolate + Ammonia (R04125, EC 2.1.2.10). Catalysed by glycine cleavage system T protein (aminomethyltransferase): gcvT.
- L-Serine => O-Acetyl-L-serine. L-Serine + Acetyl-CoA <=> O-Acetyl-L-serine + CoA (R00586, EC 2.3.1.30). Catalysed by serine O-acetyltransferase: cysE (EC580_004935), cysE (EC580_013505).
- Pyruvate => Acetyl-CoA. Pyruvate + CoA + NAD+ <=> Acetyl-CoA + CO2 + NADH + H+ (R00209, EC 1.2.1.104). Catalysed by pyruvate dehydrogenase E2 component (dihydrolipoyllysine-residue acetyltransferase): EC580_006285.
- alpha-D-Glucose 6-phosphate <=> beta-D-Fructose 6-phosphate (R02740, EC 5.3.1.9). Catalysed by glucose-6-phosphate isomerase: pgi.
- L-Serine => Ammonia + Pyruvate. L-Serine <=> Pyruvate + Ammonia (R00220, EC 4.3.1.19). Catalysed by threonine dehydratase: ilvA (EC580_008655).
- Formaldehyde => Formate. S-Formylglutathione + H2O <=> Formate + Glutathione (R00527, EC 3.1.2.12). Catalysed by S-formylglutathione hydrolase: fghA (EC580_003760).

## Modules complete in this genome
- Citrate cycle, first carbon oxidation, oxaloacetate => 2-oxoglutarate (M00010)
- Glycolysis, core module involving three-carbon compounds (M00002)
- Pentose phosphate pathway, oxidative phase, glucose-6P => ribulose-5P (M00006)
- Pentose phosphate pathway, non-oxidative phase, fructose-6P => ribose-5P (M00007)
